# Biosynthesis of secondary metabolites - Adlercreutzia equolifaciens (part 2 of 2)
KEGG pathway aeq01110
Organism: Adlercreutzia equolifaciens (Prokaryotes > Bacteria > Actinomycetota > Adlercreutzia)
Derived from the reference map by orthology, which does not show that the pathway is active here.

## Further reactions
Acetyl-CoA + Oxaloacetate <=> Citrate. Citrate + CoA <=> Acetyl-CoA + H2O + Oxaloacetate (R00351, EC 2.3.3.5). Catalysed by 2-methylcitrate synthase: AEQU_2020.
Citrate <=> cis-Aconitate. Citrate <=> cis-Aconitate + H2O (R01325, EC 4.2.1.3). Catalysed by aconitate hydratase A / 2-methylisocitrate dehydratase: AEQU_0299.
cis-Aconitate <=> Isocitrate. Isocitrate <=> cis-Aconitate + H2O (R01900, EC 4.2.1.3). Catalysed by aconitate hydratase A / 2-methylisocitrate dehydratase: AEQU_0299.
dTDP-glucose <=> dTDP-4-oxo-6-deoxy-D-glucose. dTDP-glucose <=> dTDP-4-oxo-6-deoxy-D-glucose + H2O (R06513, EC 4.2.1.46). Catalysed by dTDP-glucose 4,6-dehydratase: AEQU_0686.
Prephenate <=> Phenylpyruvate. Prephenate <=> Phenylpyruvate + H2O + CO2 (R01373, EC 4.2.1.51). Catalysed by prephenate dehydratase: AEQU_1240.
Phenylpyruvate <=> L-Phenylalanine. L-Phenylalanine + 2-Oxoglutarate <=> Phenylpyruvate + L-Glutamate (R00694, EC 2.6.1.1, 2.6.1.9). Catalysed by histidinol-phosphate aminotransferase: AEQU_0678, AEQU_1339; aspartate aminotransferase: AEQU_0387.
Fe-coproporphyrin III <=> Heme. Fe-coproporphyrin III + 2 S-Adenosyl-L-methionine <=> Heme + 2 CO2 + 2 5'-Deoxyadenosine + 2 L-Methionine (R12002, EC 1.3.98.6). Catalysed by AdoMet-dependent heme synthase: AEQU_0715.
L-Arogenate <=> L-Phenylalanine. L-Arogenate <=> L-Phenylalanine + H2O + CO2 (R00691, EC 4.2.1.51). Catalysed by prephenate dehydratase: AEQU_1240.
L-Glutamate + L-Cysteine => gamma-L-Glutamyl-L-cysteine. ATP + L-Glutamate + L-Cysteine <=> ADP + Orthophosphate + gamma-L-Glutamyl-L-cysteine (R00894, EC 6.3.2.2). Catalysed by glutamate---cysteine ligase: AEQU_1567.
trans,trans-Farnesyl diphosphate <=> di-trans,poly-cis-Undecaprenyl diphosphate. trans,trans-Farnesyl diphosphate + 8 Isopentenyl diphosphate <=> di-trans,poly-cis-Undecaprenyl diphosphate + 8 Diphosphate (R06447, EC 2.5.1.31). Catalysed by undecaprenyl diphosphate synthase: AEQU_0153.
Acyl-carrier protein + Malonyl-CoA <=> Malonyl-[acyl-carrier protein]. Malonyl-CoA + Acyl-carrier protein <=> CoA + Malonyl-[acyl-carrier protein] (R01626, EC 2.3.1.39). Catalysed by [acyl-carrier-protein] S-malonyltransferase: AEQU_0442.
Acetyl-CoA <=> Malonyl-CoA. ATP + Acetyl-CoA + HCO3- <=> ADP + Orthophosphate + Malonyl-CoA (R00742, EC 6.4.1.2). Catalysed by acetyl-CoA carboxylase, biotin carboxylase subunit: AEQU_0608.
Acetaldehyde <=> Acetate. Acetaldehyde + NAD+ + H2O <=> Acetate + NADH + H+ (R00710, EC 1.2.1.3). Catalysed by aldehyde dehydrogenase (NAD+): AEQU_0088.
Acetate <=> Acetyl-CoA. ATP + Acetate + CoA <=> AMP + Diphosphate + Acetyl-CoA (R00235, EC 6.2.1.1). Catalysed by acetyl-CoA synthetase: AEQU_1111, AEQU_1118.
Malonyl-CoA <=> Dodecanoyl-[acyl-carrier protein]. Malonyl-CoA + Acetyl-CoA <=> Dodecanoyl-[acyl-carrier protein] (R11671). Catalysed by 3-oxoacyl-[acyl-carrier protein] reductase: AEQU_0443; [acyl-carrier-protein] S-malonyltransferase: AEQU_0442.
L-Aspartate <=> Oxaloacetate. L-Aspartate + 2-Oxoglutarate <=> Oxaloacetate + L-Glutamate (R00355, EC 2.6.1.1). Catalysed by aspartate aminotransferase: AEQU_0387.
Pyruvate <=> Acetyl-CoA. 2 Reduced ferredoxin + Acetyl-CoA + CO2 + 2 H+ <=> 2 Oxidized ferredoxin + Pyruvate + CoA (R01196, EC 1.2.7.1, 1.2.7.11). Catalysed by pyruvate ferredoxin oxidoreductase alpha subunit: AEQU_0768; pyruvate ferredoxin oxidoreductase beta subunit: AEQU_0769; pyruvate ferredoxin oxidoreductase delta subunit: AEQU_0767; pyruvate ferredoxin oxidoreductase gamma subunit: AEQU_0766; 2-oxoglutarate/2-oxoacid ferredoxin oxidoreductase subunit alpha: AEQU_1116; 2-oxoglutarate/2-oxoacid ferredoxin oxidoreductase subunit beta: AEQU_1114; pyruvate-ferredoxin/flavodoxin oxidoreductase: AEQU_1459.
L-Tyrosine <=> 3-(4-Hydroxyphenyl)pyruvate. L-Tyrosine + 2-Oxoglutarate <=> 3-(4-Hydroxyphenyl)pyruvate + L-Glutamate (R00734, EC 2.6.1.1, 2.6.1.9). Catalysed by histidinol-phosphate aminotransferase: AEQU_0678, AEQU_1339; aspartate aminotransferase: AEQU_0387.
Dimethylallyl diphosphate <=> tRNA containing 6-isopentenyladenosine. Dimethylallyl diphosphate + tRNA adenine <=> Diphosphate + tRNA containing 6-isopentenyladenosine (R01122, EC 2.5.1.75). Catalysed by tRNA dimethylallyltransferase: AEQU_1055.
Dimethylallyl diphosphate <=> 1-Hydroxy-2-methyl-2-butenyl 4-diphosphate. Dimethylallyl diphosphate + 2 Oxidized ferredoxin + H2O <=> 1-Hydroxy-2-methyl-2-butenyl 4-diphosphate + 2 Reduced ferredoxin + 2 H+ (R08210, EC 1.17.7.4). Catalysed by 4-hydroxy-3-methylbut-2-en-1-yl diphosphate reductase: AEQU_0818.
2,3-Dihydroxybenzoate <=> Enterochelin. 6 ATP + 3 2,3-Dihydroxybenzoate + 3 L-Serine <=> Enterochelin + 6 AMP + 6 Diphosphate (R07644, EC 6.3.2.14). Catalysed by 2,3-dihydroxybenzoate---[aryl-carrier protein] ligase: AEQU_0075.
2-Oxoglutarate <=> Succinyl-CoA. 2 Reduced ferredoxin + Succinyl-CoA + CO2 + 2 H+ <=> 2 Oxidized ferredoxin + 2-Oxoglutarate + CoA (R01197, EC 1.2.7.11, 1.2.7.3). Catalysed by 2-oxoglutarate/2-oxoacid ferredoxin oxidoreductase subunit alpha: AEQU_1116; 2-oxoglutarate/2-oxoacid ferredoxin oxidoreductase subunit beta: AEQU_1114; 2-oxoglutarate ferredoxin oxidoreductase subunit delta: AEQU_1115; 2-oxoglutarate ferredoxin oxidoreductase subunit gamma: AEQU_1113.
L-Glutamate <=> L-Glutamyl 5-phosphate. ATP + L-Glutamate <=> ADP + L-Glutamyl 5-phosphate (R00239, EC 2.7.2.11). Catalysed by glutamate 5-kinase: AEQU_1300.
L-Glutamate <=> N-Acetyl-L-glutamate. Acetyl-CoA + L-Glutamate <=> CoA + N-Acetyl-L-glutamate (R00259, EC 2.3.1.1). Catalysed by glutamate N-acetyltransferase / amino-acid N-acetyltransferase: AEQU_0286.
N-Acetyl-L-glutamate <=> N-Acetyl-L-glutamate 5-phosphate. ATP + N-Acetyl-L-glutamate <=> ADP + N-Acetyl-L-glutamate 5-phosphate (R02649, EC 2.7.2.8). Catalysed by acetylglutamate kinase: AEQU_0287.
3-Phospho-D-glycerate <=> 3-Phospho-D-glyceroyl phosphate. ATP + 3-Phospho-D-glycerate <=> ADP + 3-Phospho-D-glyceroyl phosphate (R01512, EC 2.7.2.3). Catalysed by phosphoglycerate kinase: AEQU_0976.
3-Phospho-D-glycerate <=> 3-Phosphonooxypyruvate. 3-Phospho-D-glycerate + NAD+ <=> 3-Phosphonooxypyruvate + NADH + H+ (R01513, EC 1.1.1.95). Catalysed by D-3-phosphoglycerate dehydrogenase / 2-oxoglutarate reductase: AEQU_0546, AEQU_0927, AEQU_1862.
L-Serine <=> Pyruvate. L-Serine <=> Pyruvate + Ammonia (R00220, EC 4.3.1.17). Catalysed by L-serine dehydratase: AEQU_1509.
L-Serine <=> O-Phospho-L-serine. O-Phospho-L-serine + H2O <=> L-Serine + Orthophosphate (R00582, EC 3.1.3.3). Catalysed by phosphoserine / homoserine phosphotransferase: AEQU_0435.
O-Phospho-L-serine <=> 3-Phosphonooxypyruvate. O-Phospho-L-serine + 2-Oxoglutarate <=> 3-Phosphonooxypyruvate + L-Glutamate (R04173, EC 2.6.1.52). Catalysed by phosphoserine aminotransferase: AEQU_0926.
L-Homocysteine <=> L-Methionine. 5-Methyltetrahydrofolate + L-Homocysteine <=> Tetrahydrofolate + L-Methionine (R00946, EC 2.1.1.13). Catalysed by 5-methyltetrahydrofolate--homocysteine methyltransferase: AEQU_0205, AEQU_2216.
2-(2'-Methylthio)ethylmalic acid <=> 3-(2'-Methylthio)ethylmalic acid (R08620, EC 4.2.1.170). Catalysed by 3-isopropylmalate/(R)-2-methylmalate dehydratase large subunit: AEQU_1787.
2-Oxo-5-methylthiopentanoic acid <=> Homomethionine. 2-Oxo-5-methylthiopentanoic acid + L-Amino acid <=> Homomethionine + 2-Oxo acid (R08622, EC 2.6.1.-). Catalysed by branched-chain amino acid aminotransferase: AEQU_1885.
2-Phospho-D-glycerate <=> Phosphoenolpyruvate. 2-Phospho-D-glycerate <=> Phosphoenolpyruvate + H2O (R00658, EC 4.2.1.11). Catalysed by enolase 1/2/3: AEQU_1554.
2-Phospho-D-glycerate <=> 3-Phospho-D-glycerate (R01518, EC 5.4.2.12). Catalysed by 2,3-bisphosphoglycerate-independent phosphoglycerate mutase: AEQU_0978.
Ammonia <=> Carbamoyl phosphate. ATP + Ammonia + HCO3- <=> ADP + Carbamoyl phosphate + H2O (R00150, EC 2.7.2.2). Catalysed by carbamate kinase: AEQU_0378, AEQU_1727.
Ammonia <=> L-Glutamine. L-Glutamine + H2O <=> L-Glutamate + Ammonia (R00256, EC 3.5.1.2, 6.3.5.5). Catalysed by glutaminase: AEQU_2085; carbamoyl-phosphate synthase large subunit: AEQU_1100; carbamoyl-phosphate synthase small subunit: AEQU_1101.
L-Proline <=> (S)-1-Pyrroline-5-carboxylate. L-Proline + NAD+ <=> (S)-1-Pyrroline-5-carboxylate + NADH + H+ (R01248, EC 1.5.1.2). Catalysed by pyrroline-5-carboxylate reductase: AEQU_0031.
L-Proline <=> (S)-1-Pyrroline-5-carboxylate. L-Proline + NADP+ <=> (S)-1-Pyrroline-5-carboxylate + NADPH + H+ (R01251, EC 1.5.1.2). Catalysed by pyrroline-5-carboxylate reductase: AEQU_0031.
ATP + Glycerol <=> ADP + sn-Glycerol 3-phosphate (R00847, EC 2.7.1.30). Catalysed by glycerol kinase: AEQU_0732.
Links D-Glyceraldehyde and D-Glycerate. D-Glyceraldehyde + NAD+ + H2O <=> D-Glycerate + NADH + H+ (R01752, EC 1.2.1.3). Catalysed by aldehyde dehydrogenase (NAD+): AEQU_0088.
Phosphatidate <=> CDP-diacylglycerol. CTP + Phosphatidate <=> Diphosphate + CDP-diacylglycerol (R01799, EC 2.7.7.41). Catalysed by phosphatidate cytidylyltransferase: AEQU_0154.
ADP <=> ATP. ATP + NDP <=> ADP + Nucleoside triphosphate (R00331, EC 2.7.4.6). Catalysed by nucleoside-diphosphate kinase: AEQU_0875.
L-Glutamate 5-semialdehyde <=> L-Glutamyl 5-phosphate. L-Glutamate 5-semialdehyde + Orthophosphate + NADP+ <=> L-Glutamyl 5-phosphate + NADPH + H+ (R03313, EC 1.2.1.41). Catalysed by glutamate-5-semialdehyde dehydrogenase: AEQU_1299.
N-Acetyl-L-glutamate 5-semialdehyde <=> N-Acetyl-L-glutamate 5-phosphate. N-Acetyl-L-glutamate 5-semialdehyde + Orthophosphate + NADP+ <=> N-Acetyl-L-glutamate 5-phosphate + NADPH + H+ (R03443, EC 1.2.1.38). Catalysed by N-acetyl-gamma-glutamyl-phosphate reductase: AEQU_0285.
sn-Glycerol 3-phosphate <=> Glycerone phosphate. sn-Glycerol 3-phosphate + NAD+ <=> Glycerone phosphate + NADH + H+ (R00842, EC 1.1.1.94). Catalysed by glycerol-3-phosphate dehydrogenase (NAD(P)+): AEQU_0822.
sn-Glycerol 3-phosphate <=> Glycerone phosphate. sn-Glycerol 3-phosphate + NADP+ <=> Glycerone phosphate + NADPH + H+ (R00844, EC 1.1.1.94). Catalysed by glycerol-3-phosphate dehydrogenase (NAD(P)+): AEQU_0822.
sn-Glycerol 3-phosphate <=> 1-Acyl-sn-glycerol 3-phosphate. Acyl phosphate + sn-Glycerol 3-phosphate <=> 1-Acyl-sn-glycerol 3-phosphate + Orthophosphate (R12241, EC 2.3.1.275). Catalysed by acyl phosphate:glycerol-3-phosphate acyltransferase: AEQU_0821.
D-Ribulose 5-phosphate <=> D-Xylulose 5-phosphate (R01529, EC 5.1.3.1). Catalysed by ribulose-phosphate 3-epimerase: AEQU_0827.
2-Polyprenyl-6-methoxy-1,4-benzoquinone <=> 2-Polyprenyl-3-methyl-6-methoxy-1,4-benzoquinone. 2-Polyprenyl-6-methoxy-1,4-benzoquinone + S-Adenosyl-L-methionine <=> 2-Polyprenyl-3-methyl-6-methoxy-1,4-benzoquinone + S-Adenosyl-L-homocysteine (R08774). Catalysed by demethylmenaquinone methyltransferase / 2-methoxy-6-polyprenyl-1,4-benzoquinol methylase: AEQU_1590.
D-Fructose 1,6-bisphosphate <=> Glycerone phosphate + D-Glyceraldehyde 3-phosphate (R01068, EC 4.1.2.13). Catalysed by fructose-bisphosphate aldolase / 6-deoxy-5-ketofructose 1-phosphate synthase: AEQU_1983.
D-Glyceraldehyde 3-phosphate <=> Glycerone phosphate (R01015, EC 5.3.1.1). Catalysed by triosephosphate isomerase (TIM): AEQU_0977.
D-Glyceraldehyde 3-phosphate <=> 3-Phospho-D-glyceroyl phosphate. D-Glyceraldehyde 3-phosphate + Orthophosphate + NAD+ <=> 3-Phospho-D-glyceroyl phosphate + NADH + H+ (R01061, EC 1.2.1.12). Catalysed by glyceraldehyde 3-phosphate dehydrogenase (phosphorylating): AEQU_0975.
D-Glyceraldehyde 3-phosphate + D-Fructose 6-phosphate <=> D-Erythrose 4-phosphate + D-Xylulose 5-phosphate. D-Fructose 6-phosphate + D-Glyceraldehyde 3-phosphate <=> D-Erythrose 4-phosphate + D-Xylulose 5-phosphate (R01067, EC 2.2.1.1). Catalysed by transketolase: AEQU_1283, AEQU_1284.
D-Glyceraldehyde 3-phosphate + Sedoheptulose 7-phosphate <=> D-Xylulose 5-phosphate + D-Ribose 5-phosphate. Sedoheptulose 7-phosphate + D-Glyceraldehyde 3-phosphate <=> D-Ribose 5-phosphate + D-Xylulose 5-phosphate (R01641, EC 2.2.1.1). Catalysed by transketolase: AEQU_1283, AEQU_1284.
D-Ribose 5-phosphate <=> 5-Phospho-alpha-D-ribose 1-diphosphate. ATP + D-Ribose 5-phosphate <=> AMP + 5-Phospho-alpha-D-ribose 1-diphosphate (R01049, EC 2.7.6.1). Catalysed by ribose-phosphate pyrophosphokinase: AEQU_1535.
D-Ribose 5-phosphate <=> D-Ribulose 5-phosphate (R01056, EC 5.3.1.6). Catalysed by ribose 5-phosphate isomerase B: AEQU_0734.
D-Glyceraldehyde 3-phosphate + Sedoheptulose 7-phosphate <=> D-Erythrose 4-phosphate + D-Fructose 6-phosphate. Sedoheptulose 7-phosphate + D-Glyceraldehyde 3-phosphate <=> D-Erythrose 4-phosphate + D-Fructose 6-phosphate (R08575, EC 2.2.1.2). Catalysed by transaldolase: AEQU_1327.
D-Fructose 6-phosphate <=> D-Fructose 1,6-bisphosphate. D-Fructose 1,6-bisphosphate + H2O <=> D-Fructose 6-phosphate + Orthophosphate (R00762, EC 3.1.3.11). Catalysed by fructose-1,6-bisphosphatase III: AEQU_1721.
D-Fructose 1,6-bisphosphate <=> 6-Deoxy-5-ketofructose 1-phosphate. Methylglyoxal + D-Fructose 1,6-bisphosphate <=> D-Glyceraldehyde 3-phosphate + 6-Deoxy-5-ketofructose 1-phosphate (R10049, EC 2.2.1.11). Catalysed by fructose-bisphosphate aldolase / 6-deoxy-5-ketofructose 1-phosphate synthase: AEQU_1983.
L-2-Aminoadipate <=> 2-Oxoadipate. L-2-Aminoadipate + 2-Oxoglutarate <=> 2-Oxoadipate + L-Glutamate (R01939, EC 2.6.1.39). Catalysed by 2-aminoadipate transaminase: AEQU_0039, AEQU_1988.
meso-2,6-Diaminoheptanedioate <=> L-2-Amino-6-oxoheptanedioate. meso-2,6-Diaminoheptanedioate + NADP+ + H2O <=> L-2-Amino-6-oxoheptanedioate + Ammonia + NADPH + H+ (R02755, EC 1.4.1.16). Catalysed by diaminopimelate dehydrogenase: AEQU_0447.
L-Arginine <=> L-Citrulline. L-Arginine + H2O <=> L-Citrulline + Ammonia (R00552, EC 3.5.3.6). Catalysed by arginine deiminase: AEQU_0376, AEQU_0499, AEQU_0501, AEQU_0781, AEQU_1306.
Agmatine <=> N-Carbamoylputrescine. Agmatine + H2O <=> N-Carbamoylputrescine + Ammonia (R01416, EC 3.5.3.12). Catalysed by agmatine deiminase: AEQU_1879.
Prephenate <=> 3-(4-Hydroxyphenyl)pyruvate. Prephenate + NAD+ <=> 3-(4-Hydroxyphenyl)pyruvate + CO2 + NADH + H+ (R01728, EC 1.3.1.12). Catalysed by prephenate dehydrogenase: AEQU_0814.
Isocitrate <=> Oxalosuccinate. Isocitrate + NADP+ <=> Oxalosuccinate + NADPH + H+ (R01899, EC 1.1.1.42). Catalysed by isocitrate dehydrogenase: AEQU_0545.
Oxalosuccinate <=> 2-Oxoglutarate. Oxalosuccinate <=> 2-Oxoglutarate + CO2 (R00268, EC 1.1.1.42). Catalysed by isocitrate dehydrogenase: AEQU_0545.
(S)-Malate <=> Fumarate. (S)-Malate <=> Fumarate + H2O (R01082, EC 4.2.1.2). Catalysed by fumarate hydratase subunit alpha: AEQU_1365; fumarate hydratase subunit beta: AEQU_1366.
alpha-D-Glucose 6-phosphate <=> beta-D-Glucose 6-phosphate (R02739, EC 5.3.1.9). Catalysed by glucose-6-phosphate isomerase: AEQU_0115.
alpha-D-Glucose 6-phosphate <=> beta-D-Fructose 6-phosphate (R02740, EC 5.3.1.9). Catalysed by glucose-6-phosphate isomerase: AEQU_0115.
alpha-D-Glucose 6-phosphate <=> D-Fructose 6-phosphate (R13199, EC 5.3.1.9). Catalysed by glucose-6-phosphate isomerase: AEQU_0115.
D-Glucose 6-phosphate <=> D-Fructose 6-phosphate (R00771, EC 5.3.1.9). Catalysed by glucose-6-phosphate isomerase: AEQU_0115.
L-Homoserine <=> O-Succinyl-L-homoserine. Succinyl-CoA + L-Homoserine <=> CoA + O-Succinyl-L-homoserine (R01777, EC 2.3.1.46). Catalysed by homoserine O-succinyltransferase/O-acetyltransferase: AEQU_1950.
L-Threonine <=> Glycine. L-Threonine <=> Glycine + Acetaldehyde (R00751, EC 4.1.2.48). Catalysed by threonine aldolase: AEQU_2105.
Fe-coproporphyrin III <=> Coproporphyrin III. Fe-coproporphyrin III + 2 H+ <=> Coproporphyrin III + Fe2+ (R11329, EC 4.99.1.9). Catalysed by protoporphyrin/coproporphyrin ferrochelatase: AEQU_1009.
Aminofructose 6-phosphate <=> Iminoerythrose 4-phosphate. Aminofructose 6-phosphate + D-Ribose 5-phosphate <=> Iminoerythrose 4-phosphate + Sedoheptulose 7-phosphate (R06590, EC 2.2.1.1). Catalysed by transketolase: AEQU_1283, AEQU_1284.
AMP <=> ADP. ATP + AMP <=> 2 ADP (R00127, EC 2.7.4.3). Catalysed by adenylate kinase: AEQU_1462.
IMP <=> 1-(5'-Phosphoribosyl)-5-formamido-4-imidazolecarboxamide. IMP + H2O <=> 1-(5'-Phosphoribosyl)-5-formamido-4-imidazolecarboxamide (R01127, EC 3.5.4.10). Catalysed by phosphoribosylaminoimidazolecarboxamide formyltransferase / IMP cyclohydrolase: AEQU_0255; IMP cyclohydrolase: AEQU_0254.
IMP <=> Xanthosine 5'-phosphate. IMP + NAD+ + H2O <=> Xanthosine 5'-phosphate + NADH + H+ (R01130, EC 1.1.1.205). Catalysed by IMP dehydrogenase: AEQU_1873.
Xanthosine 5'-phosphate <=> Xanthine. Xanthosine 5'-phosphate + Diphosphate <=> Xanthine + 5-Phospho-alpha-D-ribose 1-diphosphate (R02142, EC 2.4.2.22, 2.4.2.8). Catalysed by hypoxanthine phosphoribosyltransferase: AEQU_1629; xanthine phosphoribosyltransferase: AEQU_1579.
Xanthosine <=> Xanthine. Xanthosine + Orthophosphate <=> Xanthine + alpha-D-Ribose 1-phosphate (R02297, EC 2.4.2.1). Catalysed by purine-nucleoside phosphorylase: AEQU_1134.
L-Asparagine <=> L-Aspartate. L-Asparagine + H2O <=> L-Aspartate + Ammonia (R00485, EC 3.5.1.1). Catalysed by L-asparaginase: AEQU_1433.
L-Asparagine <=> L-Aspartate. ATP + L-Aspartate + L-Glutamine + H2O <=> AMP + Diphosphate + L-Asparagine + L-Glutamate (R00578, EC 6.3.5.4). Catalysed by asparagine synthase (glutamine-hydrolysing): AEQU_1455.
5-Phosphoribosylamine <=> 5-Phospho-alpha-D-ribose 1-diphosphate. 5-Phosphoribosylamine + Diphosphate + L-Glutamate <=> L-Glutamine + 5-Phospho-alpha-D-ribose 1-diphosphate + H2O (R01072, EC 2.4.2.14). Catalysed by amidophosphoribosyltransferase: AEQU_0250, AEQU_2148.
L-Leucine <=> 4-Methyl-2-oxopentanoate. L-Leucine + 2-Oxoglutarate <=> 4-Methyl-2-oxopentanoate + L-Glutamate (R01090, EC 2.6.1.42). Catalysed by branched-chain amino acid aminotransferase: AEQU_1885.
Butanoyl-CoA <=> Crotonoyl-CoA. Butanoyl-CoA + FAD <=> FADH2 + Crotonoyl-CoA (R01175, EC 1.3.8.7). Catalysed by acyl-CoA dehydrogenase: AEQU_0943.
Apo-[acyl-carrier protein] <=> Acyl-carrier protein. CoA + Apo-[acyl-carrier protein] <=> Adenosine 3',5'-bisphosphate + Acyl-carrier protein (R01625, EC 2.7.8.7). Catalysed by holo-[acyl-carrier protein] synthase: AEQU_0638.
N-Acetylornithine <=> N-Acetyl-L-glutamate 5-semialdehyde. N-Acetylornithine + 2-Oxoglutarate <=> N-Acetyl-L-glutamate 5-semialdehyde + L-Glutamate (R02283, EC 2.6.1.11). Catalysed by acetylornithine/N-succinyldiaminopimelate aminotransferase: AEQU_0288.
(S)-2-Methylbutanoyl-CoA <=> 2-Methylbut-2-enoyl-CoA. (S)-2-Methylbutanoyl-CoA + Acceptor <=> 2-Methylbut-2-enoyl-CoA + Reduced acceptor (R03172, EC 1.3.8.7). Catalysed by acyl-CoA dehydrogenase: AEQU_0943.
5-Phosphoribosylamine <=> 5'-Phosphoribosylglycinamide. ATP + 5-Phosphoribosylamine + Glycine <=> ADP + Orthophosphate + 5'-Phosphoribosylglycinamide (R04144, EC 6.3.4.13). Catalysed by phosphoribosylamine---glycine ligase: AEQU_0024.
5'-Phosphoribosylglycinamide <=> 5'-Phosphoribosyl-N-formylglycinamide. 10-Formyltetrahydrofolate + 5'-Phosphoribosylglycinamide <=> Tetrahydrofolate + 5'-Phosphoribosyl-N-formylglycinamide (R04325, EC 2.1.2.2). Catalysed by phosphoribosylglycinamide formyltransferase 1: AEQU_0252.
5'-Phosphoribosyl-N-formylglycinamide <=> 2-(Formamido)-N1-(5'-phosphoribosyl)acetamidine. ATP + 5'-Phosphoribosyl-N-formylglycinamide + L-Glutamine + H2O <=> ADP + Orthophosphate + 2-(Formamido)-N1-(5'-phosphoribosyl)acetamidine + L-Glutamate (R04463, EC 6.3.5.3). Catalysed by phosphoribosylformylglycinamidine synthase: AEQU_2004.
2-(Formamido)-N1-(5'-phosphoribosyl)acetamidine <=> Aminoimidazole ribotide. ATP + 2-(Formamido)-N1-(5'-phosphoribosyl)acetamidine <=> ADP + Orthophosphate + Aminoimidazole ribotide (R04208, EC 6.3.3.1). Catalysed by phosphoribosylformylglycinamidine cyclo-ligase: AEQU_0251.
5-Carboxyamino-1-(5-phospho-D-ribosyl)imidazole <=> 1-(5-Phospho-D-ribosyl)-5-amino-4-imidazolecarboxylate (R07405, EC 5.4.99.18). Catalysed by 5-(carboxyamino)imidazole ribonucleotide mutase: AEQU_2173.
1-(5-Phospho-D-ribosyl)-5-amino-4-imidazolecarboxylate <=> 1-(5'-Phosphoribosyl)-5-amino-4-(N-succinocarboxamide)-imidazole. ATP + 1-(5-Phospho-D-ribosyl)-5-amino-4-imidazolecarboxylate + L-Aspartate <=> ADP + Orthophosphate + 1-(5'-Phosphoribosyl)-5-amino-4-(N-succinocarboxamide)-imidazole (R04591, EC 6.3.2.6). Catalysed by phosphoribosylaminoimidazole-succinocarboxamide synthase: AEQU_2006.
1-(5'-Phosphoribosyl)-5-amino-4-(N-succinocarboxamide)-imidazole <=> 1-(5'-Phosphoribosyl)-5-amino-4-imidazolecarboxamide. 1-(5'-Phosphoribosyl)-5-amino-4-(N-succinocarboxamide)-imidazole <=> Fumarate + 1-(5'-Phosphoribosyl)-5-amino-4-imidazolecarboxamide (R04559, EC 4.3.2.2). Catalysed by adenylosuccinate lyase: AEQU_2016.
1-(5'-Phosphoribosyl)-5-amino-4-imidazolecarboxamide <=> 1-(5'-Phosphoribosyl)-5-formamido-4-imidazolecarboxamide. 10-Formyltetrahydrofolate + 1-(5'-Phosphoribosyl)-5-amino-4-imidazolecarboxamide <=> Tetrahydrofolate + 1-(5'-Phosphoribosyl)-5-formamido-4-imidazolecarboxamide (R04560, EC 2.1.2.3). Catalysed by phosphoribosylaminoimidazolecarboxamide formyltransferase / IMP cyclohydrolase: AEQU_0255.
2-Octaprenyl-6-methoxy-1,4-benzoquinone <=> 2-Octaprenyl-3-methyl-6-methoxy-1,4-benzoquinone. 2-Octaprenyl-6-methoxy-1,4-benzoquinone + S-Adenosyl-L-methionine <=> 2-Octaprenyl-3-methyl-6-methoxy-1,4-benzoquinone + S-Adenosyl-L-homocysteine (R04990). Catalysed by demethylmenaquinone methyltransferase / 2-methoxy-6-polyprenyl-1,4-benzoquinol methylase: AEQU_1590.
UDP-glucose <=> D-Glucose 1-phosphate. UTP + D-Glucose 1-phosphate <=> Diphosphate + UDP-glucose (R00289, EC 2.7.7.9). Catalysed by UTP--glucose-1-phosphate uridylyltransferase: AEQU_0570.

## Other genes on the map
AEQU_1255: pyruvate phosphate dikinase [K01006; EC 2.7.9.1]
AEQU_0841: fatty acid/phospholipid synthesis protein [K03621; EC 2.3.1.274]
AEQU_1551: conserved hypothetical protein [K28013; EC 4.3.1.12]

## Modules complete in this genome
Lysine biosynthesis, DAP aminotransferase pathway, aspartate => lysine (M00527)
Valine/isoleucine biosynthesis, pyruvate => valine / 2-oxobutanoate => isoleucine (M00019)
Cysteine biosynthesis, serine => cysteine (M00021)
Pantothenate biosynthesis, valine/L-aspartate => pantothenate (M00119)
Threonine biosynthesis, aspartate => homoserine => threonine (M00018)
Leucine biosynthesis, 2-oxoisovalerate => 2-oxoisocaproate (M00432)
